Pathway: Metabolic pathways - Natronoglycomyces albus (part 1 of 6)
KEGG pathway nav01100
Organism: Natronoglycomyces albus (Prokaryotes > Bacteria > Actinomycetota > Natronoglycomyces)
Genes are placed on KEGG's reference pathway by orthology. The organism may not use every step.
Class: Pathway map

Citrate cycle (TCA cycle, Krebs cycle) (module M00009, complete in this genome):
(1) Acetyl-CoA + Oxaloacetate <=> Citrate. Citrate + CoA <=> Acetyl-CoA + H2O + Oxaloacetate (R00351, EC 2.3.3.1, 2.3.3.5). Catalysed by citrate synthase: JQS30_00245, JQS30_09575; 2-methylcitrate synthase: JQS30_10025.
(2) Citrate <=> Isocitrate. Citrate <=> cis-Aconitate + H2O (R01325, EC 4.2.1.3). Catalysed by aconitate hydratase A / 2-methylisocitrate dehydratase: acnA (JQS30_09955). Then: Isocitrate <=> cis-Aconitate + H2O (R01900, EC 4.2.1.3). Catalysed by aconitate hydratase A / 2-methylisocitrate dehydratase: acnA. Alternatively: Citrate <=> Isocitrate (R01324, EC 4.2.1.3). Catalysed by aconitate hydratase A / 2-methylisocitrate dehydratase: acnA.
(3) Isocitrate <=> 2-Oxoglutarate. Isocitrate + NADP+ <=> Oxalosuccinate + NADPH + H+ (R01899, EC 1.1.1.42). Catalysed by isocitrate dehydrogenase: JQS30_15205. Then: Oxalosuccinate <=> 2-Oxoglutarate + CO2 (R00268, EC 1.1.1.42). Catalysed by isocitrate dehydrogenase: JQS30_15205. Alternatively: Isocitrate + NADP+ <=> 2-Oxoglutarate + CO2 + NADPH + H+ (R00267, EC 1.1.1.42). Catalysed by isocitrate dehydrogenase: JQS30_15205.
(4) 2-Oxoglutarate + Enzyme N6-(lipoyl)lysine => [Dihydrolipoyllysine-residue succinyltransferase] S-succinyldihydrolipoyllysine. 2-Oxoglutarate + Thiamin diphosphate <=> 3-Carboxy-1-hydroxypropyl-ThPP + CO2 (R00621, EC 1.2.4.2). Catalysed by multifunctional 2-oxoglutarate metabolism enzyme: JQS30_11600. Then: 3-Carboxy-1-hydroxypropyl-ThPP + Enzyme N6-(lipoyl)lysine <=> [Dihydrolipoyllysine-residue succinyltransferase] S-succinyldihydrolipoyllysine + Thiamin diphosphate (R03316, EC 1.2.4.2). Catalysed by multifunctional 2-oxoglutarate metabolism enzyme: JQS30_11600. Alternatively: 2-Oxoglutarate + Enzyme N6-(lipoyl)lysine <=> [Dihydrolipoyllysine-residue succinyltransferase] S-succinyldihydrolipoyllysine + CO2 (R01700, EC 1.2.4.2). Catalysed by multifunctional 2-oxoglutarate metabolism enzyme: JQS30_11600.
(5) [Dihydrolipoyllysine-residue succinyltransferase] S-succinyldihydrolipoyllysine => Succinyl-CoA + Enzyme N6-(dihydrolipoyl)lysine. Succinyl-CoA + Enzyme N6-(dihydrolipoyl)lysine <=> CoA + [Dihydrolipoyllysine-residue succinyltransferase] S-succinyldihydrolipoyllysine (R02570, EC 2.3.1.61). Catalysed by multifunctional 2-oxoglutarate metabolism enzyme: JQS30_11600.
(6) Enzyme N6-(dihydrolipoyl)lysine <=> Enzyme N6-(lipoyl)lysine. Enzyme N6-(dihydrolipoyl)lysine + NAD+ <=> Enzyme N6-(lipoyl)lysine + NADH + H+ (R07618, EC 1.8.1.4). Catalysed by dihydrolipoyl dehydrogenase: lpdA (JQS30_05435).
* Alternative to steps 4-5: 2-Oxoglutarate <=> Succinyl-CoA. 2 Reduced ferredoxin + Succinyl-CoA + CO2 + 2 H+ <=> 2 Oxidized ferredoxin + 2-Oxoglutarate + CoA (R01197, EC 1.2.7.11, 1.2.7.3). Catalysed by 2-oxoglutarate/2-oxoacid ferredoxin oxidoreductase subunit alpha: JQS30_02745; 2-oxoglutarate/2-oxoacid ferredoxin oxidoreductase subunit beta: JQS30_02740.
(7) Succinyl-CoA <=> Succinate. ATP + Succinate + CoA <=> ADP + Orthophosphate + Succinyl-CoA (R00405, EC 6.2.1.5). Catalysed by succinyl-CoA synthetase alpha subunit: sucD (JQS30_13610); succinyl-CoA synthetase beta subunit: sucC (JQS30_13605).
(8) Succinate <=> Fumarate. Quinone + Succinate <=> Hydroquinone + Fumarate (R02164, EC 1.3.5.1). Catalysed by succinate dehydrogenase flavoprotein subunit: JQS30_08025, JQS30_12620; succinate dehydrogenase iron-sulfur subunit: JQS30_08020, JQS30_12625; succinate dehydrogenase cytochrome b subunit: JQS30_08030.
(9) Fumarate <=> (S)-Malate. (S)-Malate <=> Fumarate + H2O (R01082, EC 4.2.1.2). Catalysed by fumarate hydratase, class I: JQS30_16420.
(10) (S)-Malate <=> Oxaloacetate. (S)-Malate + NAD+ <=> Oxaloacetate + NADH + H+ (R00342, EC 1.1.1.37). Catalysed by malate dehydrogenase: mdh (JQS30_13550).

Pentose phosphate pathway (Pentose phosphate cycle) (module M00004, complete in this genome):
(1) beta-D-Glucose 6-phosphate <=> D-Glucono-1,5-lactone 6-phosphate. beta-D-Glucose 6-phosphate + NADP+ <=> D-Glucono-1,5-lactone 6-phosphate + NADPH + H+ (R02736, EC 1.1.1.363, 1.1.1.49). Catalysed by glucose-6-phosphate 1-dehydrogenase: JQS30_08495. Alternatively: beta-D-Glucose 6-phosphate + NAD+ <=> D-Glucono-1,5-lactone 6-phosphate + NADH + H+ (R10907, EC 1.1.1.363). Catalysed by glucose-6-phosphate 1-dehydrogenase: JQS30_08495.
(2) D-Glucono-1,5-lactone 6-phosphate <=> 6-Phospho-D-gluconate. D-Glucono-1,5-lactone 6-phosphate + H2O <=> 6-Phospho-D-gluconate (R02035, EC 3.1.1.31). Catalysed by 6-phosphogluconolactonase: pgl (JQS30_08505).
(3) 6-Phospho-D-gluconate <=> D-Ribulose 5-phosphate. 6-Phospho-D-gluconate + NADP+ <=> D-Ribulose 5-phosphate + CO2 + NADPH + H+ (R01528, EC 1.1.1.44). Catalysed by 6-phosphogluconate dehydrogenase: gnd (JQS30_00015), gndA (JQS30_04695). Alternatively: 6-Phospho-D-gluconate + NAD+ <=> D-Ribulose 5-phosphate + CO2 + NADH + H+ (R10221, EC 1.1.1.343). Catalysed by 6-phosphogluconate dehydrogenase: gnd, gndA.
(4) D-Ribulose 5-phosphate <=> D-Xylulose 5-phosphate (R01529, EC 5.1.3.1). Catalysed by ribulose-phosphate 3-epimerase: rpe (JQS30_06960).
(5) From the product of step 3: D-Ribulose 5-phosphate <=> D-Ribose 5-phosphate. D-Ribose 5-phosphate <=> D-Ribulose 5-phosphate (R01056, EC 5.3.1.6). Catalysed by ribose 5-phosphate isomerase B: JQS30_05050.
(6) D-Ribose 5-phosphate + D-Xylulose 5-phosphate <=> Sedoheptulose 7-phosphate + D-Glyceraldehyde 3-phosphate. Sedoheptulose 7-phosphate + D-Glyceraldehyde 3-phosphate <=> D-Ribose 5-phosphate + D-Xylulose 5-phosphate (R01641, EC 2.2.1.1). Catalysed by transketolase: JQS30_08480, JQS30_10070, JQS30_10075, JQS30_12900.
(7) Sedoheptulose 7-phosphate + D-Glyceraldehyde 3-phosphate <=> D-Erythrose 4-phosphate + D-Fructose 6-phosphate (R08575, EC 2.2.1.2). Catalysed by transaldolase: tal (JQS30_08485).
(8) D-Erythrose 4-phosphate + D-Xylulose 5-phosphate <=> D-Fructose 6-phosphate + D-Glyceraldehyde 3-phosphate. D-Fructose 6-phosphate + D-Glyceraldehyde 3-phosphate <=> D-Erythrose 4-phosphate + D-Xylulose 5-phosphate (R01067, EC 2.2.1.1). Catalysed by transketolase: JQS30_08480, JQS30_10070, JQS30_10075, JQS30_12900.
(9) D-Fructose 6-phosphate <=> alpha-D-Glucose 6-phosphate. alpha-D-Glucose 6-phosphate <=> D-Fructose 6-phosphate (R13199, EC 5.3.1.9). Catalysed by glucose-6-phosphate isomerase: JQS30_08490; glucose/mannose-6-phosphate isomerase: JQS30_02935.
(10) alpha-D-Glucose 6-phosphate <=> beta-D-Glucose 6-phosphate (R02739, EC 5.3.1.9). Catalysed by glucose-6-phosphate isomerase: JQS30_08490; glucose/mannose-6-phosphate isomerase: JQS30_02935.

Valine/isoleucine biosynthesis, pyruvate => valine / 2-oxobutanoate => isoleucine (module M00019, complete in this genome):
(1) Pyruvate <=> (S)-2-Acetolactate. (S)-2-Acetolactate + CO2 <=> 2 Pyruvate (R00226, EC 2.2.1.6). Catalysed by acetolactate synthase I/II/III large subunit: JQS30_05740; acetolactate synthase I/III small subunit: ilvN (JQS30_05745).
(2) (S)-2-Acetolactate <=> 3-Hydroxy-3-methyl-2-oxobutanoic acid (R05071, EC 1.1.1.86). Catalysed by ketol-acid reductoisomerase: ilvC (JQS30_05750).
(3) 3-Hydroxy-3-methyl-2-oxobutanoic acid => (R)-2,3-Dihydroxy-3-methylbutanoate. (R)-2,3-Dihydroxy-3-methylbutanoate + NADP+ <=> 3-Hydroxy-3-methyl-2-oxobutanoic acid + NADPH + H+ (R04440, EC 1.1.1.86). Catalysed by ketol-acid reductoisomerase: ilvC.
* Alternative to steps 2-3: (S)-2-Acetolactate => (R)-2,3-Dihydroxy-3-methylbutanoate. (R)-2,3-Dihydroxy-3-methylbutanoate + NADP+ <=> (S)-2-Acetolactate + NADPH + H+ (R04439, EC 1.1.1.86). Catalysed by ketol-acid reductoisomerase: ilvC.
(4) (R)-2,3-Dihydroxy-3-methylbutanoate <=> 3-Methyl-2-oxobutanoic acid. (R)-2,3-Dihydroxy-3-methylbutanoate <=> 3-Methyl-2-oxobutanoic acid + H2O (R04441, EC 4.2.1.9). Catalysed by dihydroxy-acid dehydratase: ilvD (JQS30_05725).
(5) 3-Methyl-2-oxobutanoic acid <=> L-Valine. L-Valine + 2-Oxoglutarate <=> 3-Methyl-2-oxobutanoic acid + L-Glutamate (R01214, EC 2.6.1.42). Catalysed by branched-chain amino acid aminotransferase: JQS30_08670.
(6) New starting compound: 2-Oxobutanoate <=> (S)-2-Aceto-2-hydroxybutanoate. Pyruvate + 2-Oxobutanoate <=> (S)-2-Aceto-2-hydroxybutanoate + CO2 (R08648, EC 2.2.1.6). Catalysed by acetolactate synthase I/II/III large subunit: JQS30_05740; acetolactate synthase I/III small subunit: ilvN.
(7) (S)-2-Aceto-2-hydroxybutanoate <=> (R)-3-Hydroxy-3-methyl-2-oxopentanoate (R05069, EC 1.1.1.86). Catalysed by ketol-acid reductoisomerase: ilvC.
(8) (R)-3-Hydroxy-3-methyl-2-oxopentanoate => (R)-2,3-Dihydroxy-3-methylpentanoate. (R)-2,3-Dihydroxy-3-methylpentanoate + NADP+ <=> (R)-3-Hydroxy-3-methyl-2-oxopentanoate + NADPH + H+ (R05068, EC 1.1.1.86). Catalysed by ketol-acid reductoisomerase: ilvC.
(9) (R)-2,3-Dihydroxy-3-methylpentanoate <=> (S)-3-Methyl-2-oxopentanoic acid. (R)-2,3-Dihydroxy-3-methylpentanoate <=> (S)-3-Methyl-2-oxopentanoic acid + H2O (R05070, EC 4.2.1.9). Catalysed by dihydroxy-acid dehydratase: ilvD.
(10) (S)-3-Methyl-2-oxopentanoic acid <=> L-Isoleucine. L-Isoleucine + 2-Oxoglutarate <=> (S)-3-Methyl-2-oxopentanoic acid + L-Glutamate (R02199, EC 2.6.1.42). Catalysed by branched-chain amino acid aminotransferase: JQS30_08670.

De novo purine biosynthesis, PRPP + glutamine => IMP (module M00048, complete in this genome):
(1) 5-Phospho-alpha-D-ribose 1-diphosphate + L-Glutamine <=> 5-Phosphoribosylamine. 5-Phosphoribosylamine + Diphosphate + L-Glutamate <=> L-Glutamine + 5-Phospho-alpha-D-ribose 1-diphosphate + H2O (R01072, EC 2.4.2.14). Catalysed by amidophosphoribosyltransferase: JQS30_16390.
(2) 5-Phosphoribosylamine <=> 5'-Phosphoribosylglycinamide. ATP + 5-Phosphoribosylamine + Glycine <=> ADP + Orthophosphate + 5'-Phosphoribosylglycinamide (R04144, EC 6.3.4.13). Catalysed by phosphoribosylamine---glycine ligase: purD (JQS30_16500).
(3) 5'-Phosphoribosylglycinamide <=> 5'-Phosphoribosyl-N-formylglycinamide. 10-Formyltetrahydrofolate + 5'-Phosphoribosylglycinamide <=> Tetrahydrofolate + 5'-Phosphoribosyl-N-formylglycinamide (R04325, EC 2.1.2.2). Catalysed by phosphoribosylglycinamide formyltransferase 1: JQS30_13585.
(4) 5'-Phosphoribosyl-N-formylglycinamide <=> 2-(Formamido)-N1-(5'-phosphoribosyl)acetamidine. ATP + 5'-Phosphoribosyl-N-formylglycinamide + L-Glutamine + H2O <=> ADP + Orthophosphate + 2-(Formamido)-N1-(5'-phosphoribosyl)acetamidine + L-Glutamate (R04463, EC 6.3.5.3). Catalysed by phosphoribosylformylglycinamidine synthase subunit PurS: purS (JQS30_16490); phosphoribosylformylglycinamidine synthase subunit PurQ / glutaminase: purQ (JQS30_16485); phosphoribosylformylglycinamidine synthase subunit PurL: purL (JQS30_16480).
(5) 2-(Formamido)-N1-(5'-phosphoribosyl)acetamidine <=> Aminoimidazole ribotide. ATP + 2-(Formamido)-N1-(5'-phosphoribosyl)acetamidine <=> ADP + Orthophosphate + Aminoimidazole ribotide (R04208, EC 6.3.3.1). Catalysed by phosphoribosylformylglycinamidine cyclo-ligase: JQS30_16385.
(6) Aminoimidazole ribotide <=> 5-Carboxyamino-1-(5-phospho-D-ribosyl)imidazole. ATP + Aminoimidazole ribotide + HCO3- <=> ADP + Orthophosphate + 5-Carboxyamino-1-(5-phospho-D-ribosyl)imidazole (R07404, EC 6.3.4.18). Catalysed by 5-(carboxyamino)imidazole ribonucleotide synthase: JQS30_13020.
(7) 5-Carboxyamino-1-(5-phospho-D-ribosyl)imidazole <=> 1-(5-Phospho-D-ribosyl)-5-amino-4-imidazolecarboxylate (R07405, EC 5.4.99.18). Catalysed by 5-(carboxyamino)imidazole ribonucleotide mutase: purE (JQS30_13015).
(8) 1-(5-Phospho-D-ribosyl)-5-amino-4-imidazolecarboxylate <=> 1-(5'-Phosphoribosyl)-5-amino-4-(N-succinocarboxamide)-imidazole. ATP + 1-(5-Phospho-D-ribosyl)-5-amino-4-imidazolecarboxylate + L-Aspartate <=> ADP + Orthophosphate + 1-(5'-Phosphoribosyl)-5-amino-4-(N-succinocarboxamide)-imidazole (R04591, EC 6.3.2.6). Catalysed by phosphoribosylaminoimidazole-succinocarboxamide synthase: JQS30_10400.
(9) 1-(5'-Phosphoribosyl)-5-amino-4-(N-succinocarboxamide)-imidazole <=> 1-(5'-Phosphoribosyl)-5-amino-4-imidazolecarboxamide. 1-(5'-Phosphoribosyl)-5-amino-4-(N-succinocarboxamide)-imidazole <=> Fumarate + 1-(5'-Phosphoribosyl)-5-amino-4-imidazolecarboxamide (R04559, EC 4.3.2.2). Catalysed by adenylosuccinate lyase: JQS30_16495.
(10) 1-(5'-Phosphoribosyl)-5-amino-4-imidazolecarboxamide <=> 1-(5'-Phosphoribosyl)-5-formamido-4-imidazolecarboxamide. 10-Formyltetrahydrofolate + 1-(5'-Phosphoribosyl)-5-amino-4-imidazolecarboxamide <=> Tetrahydrofolate + 1-(5'-Phosphoribosyl)-5-formamido-4-imidazolecarboxamide (R04560, EC 2.1.2.3). Catalysed by phosphoribosylaminoimidazolecarboxamide formyltransferase / IMP cyclohydrolase: purH (JQS30_13580).
(11) 1-(5'-Phosphoribosyl)-5-formamido-4-imidazolecarboxamide <=> IMP. IMP + H2O <=> 1-(5'-Phosphoribosyl)-5-formamido-4-imidazolecarboxamide (R01127, EC 3.5.4.10). Catalysed by phosphoribosylaminoimidazolecarboxamide formyltransferase / IMP cyclohydrolase: purH.

Histidine biosynthesis, PRPP => histidine (module M00026, complete in this genome):
(1) 5-Phospho-alpha-D-ribose 1-diphosphate <=> 1-(5-Phospho-D-ribosyl)-ATP. 1-(5-Phospho-D-ribosyl)-ATP + Diphosphate <=> ATP + 5-Phospho-alpha-D-ribose 1-diphosphate (R01071, EC 2.4.2.17). Catalysed by ATP phosphoribosyltransferase: JQS30_06985.
(2) 1-(5-Phospho-D-ribosyl)-ATP <=> Phosphoribosyl-AMP. 1-(5-Phospho-D-ribosyl)-ATP + H2O <=> Phosphoribosyl-AMP + Diphosphate (R04035, EC 3.6.1.31). Catalysed by phosphoribosyl-ATP pyrophosphohydrolase: JQS30_06980.
(3) Phosphoribosyl-AMP <=> 5-(5-Phospho-D-ribosylaminoformimino)-1-(5-phosphoribosyl)-imidazole-4-carboxamide. Phosphoribosyl-AMP + H2O <=> 5-(5-Phospho-D-ribosylaminoformimino)-1-(5-phosphoribosyl)-imidazole-4-carboxamide (R04037, EC 3.5.4.19). Catalysed by phosphoribosyl-AMP cyclohydrolase: hisI (JQS30_10485).
(4) 5-(5-Phospho-D-ribosylaminoformimino)-1-(5-phosphoribosyl)-imidazole-4-carboxamide <=> N-(5'-Phospho-D-1'-ribulosylformimino)-5-amino-1-(5''-phospho-D-ribosyl)-4-imidazolecarboxamide (R04640, EC 5.3.1.16). Catalysed by phosphoribosyl isomerase A: priA (JQS30_10525).
(5) N-(5'-Phospho-D-1'-ribulosylformimino)-5-amino-1-(5''-phospho-D-ribosyl)-4-imidazolecarboxamide <=> D-erythro-1-(Imidazol-4-yl)glycerol 3-phosphate. N-(5'-Phospho-D-1'-ribulosylformimino)-5-amino-1-(5''-phospho-D-ribosyl)-4-imidazolecarboxamide + L-Glutamine <=> D-erythro-1-(Imidazol-4-yl)glycerol 3-phosphate + 1-(5'-Phosphoribosyl)-5-amino-4-imidazolecarboxamide + L-Glutamate (R04558, EC 4.3.2.10). Catalysed by imidazole glycerol-phosphate synthase subunit HisF: hisF (JQS30_10515); imidazole glycerol-phosphate synthase subunit HisH: hisH (JQS30_10530).
(6) D-erythro-1-(Imidazol-4-yl)glycerol 3-phosphate <=> 3-(Imidazol-4-yl)-2-oxopropyl phosphate. D-erythro-1-(Imidazol-4-yl)glycerol 3-phosphate <=> 3-(Imidazol-4-yl)-2-oxopropyl phosphate + H2O (R03457, EC 4.2.1.19). Catalysed by imidazoleglycerol-phosphate dehydratase: hisB (JQS30_10540).
(7) 3-(Imidazol-4-yl)-2-oxopropyl phosphate <=> L-Histidinol phosphate. L-Histidinol phosphate + 2-Oxoglutarate <=> 3-(Imidazol-4-yl)-2-oxopropyl phosphate + L-Glutamate (R03243, EC 2.6.1.9). Catalysed by histidinol-phosphate aminotransferase: hisC (JQS30_01645), JQS30_10545.
(8) L-Histidinol phosphate <=> L-Histidinol. L-Histidinol phosphate + H2O <=> L-Histidinol + Orthophosphate (R03013, EC 3.1.3.15). Catalysed by histidinol-phosphatase: hisN (JQS30_11730).
(9) L-Histidinol <=> L-Histidinal. L-Histidinol + NAD+ <=> L-Histidinal + NADH + H+ (R03012, EC 1.1.1.23). Catalysed by histidinol dehydrogenase: hisD (JQS30_10550).
(10) L-Histidinal <=> L-Histidine. L-Histidinal + H2O + NAD+ <=> L-Histidine + NADH + H+ (R01163, EC 1.1.1.23). Catalysed by histidinol dehydrogenase: hisD.

Glycolysis (Embden-Meyerhof pathway), glucose => pyruvate (module M00001, complete in this genome):
(1) alpha-D-Glucose <=> alpha-D-Glucose 6-phosphate. ATP + alpha-D-Glucose <=> ADP + alpha-D-Glucose 6-phosphate (R01786, EC 2.7.1.2). Catalysed by glucokinase: JQS30_05170.
(2) alpha-D-Glucose 6-phosphate <=> D-Fructose 6-phosphate. Reaction R13199 (JQS30_08490, JQS30_02935), as in step 9 of module M00004.
(3) D-Fructose 6-phosphate <=> D-Fructose 1,6-bisphosphate. ATP + D-Fructose 6-phosphate <=> ADP + D-Fructose 1,6-bisphosphate (R00756, EC 2.7.1.11). Catalysed by ATP-dependent phosphofructokinase / diphosphate-dependent phosphofructokinase: JQS30_05330.
(4) D-Fructose 1,6-bisphosphate <=> Glycerone phosphate + D-Glyceraldehyde 3-phosphate (R01068, EC 4.1.2.13). Catalysed by fructose-bisphosphate aldolase, class II: fbaA (JQS30_01075).
(5) Glycerone phosphate <=> D-Glyceraldehyde 3-phosphate. D-Glyceraldehyde 3-phosphate <=> Glycerone phosphate (R01015, EC 5.3.1.1). Catalysed by triosephosphate isomerase (TIM): JQS30_08520.
(6) D-Glyceraldehyde 3-phosphate <=> 3-Phospho-D-glyceroyl phosphate. D-Glyceraldehyde 3-phosphate + Orthophosphate + NAD+ <=> 3-Phospho-D-glyceroyl phosphate + NADH + H+ (R01061, EC 1.2.1.12). Catalysed by glyceraldehyde 3-phosphate dehydrogenase (phosphorylating): gap (JQS30_08530).
(7) 3-Phospho-D-glyceroyl phosphate <=> 3-Phospho-D-glycerate. ATP + 3-Phospho-D-glycerate <=> ADP + 3-Phospho-D-glyceroyl phosphate (R01512, EC 2.7.2.3). Catalysed by phosphoglycerate kinase: JQS30_08525.
(8) 3-Phospho-D-glycerate <=> 2-Phospho-D-glycerate. 2-Phospho-D-glycerate <=> 3-Phospho-D-glycerate (R01518, EC 5.4.2.11). Catalysed by 2,3-bisphosphoglycerate-dependent phosphoglycerate mutase: JQS30_01815.
(9) 2-Phospho-D-glycerate <=> Phosphoenolpyruvate. 2-Phospho-D-glycerate <=> Phosphoenolpyruvate + H2O (R00658, EC 4.2.1.11). Catalysed by enolase 1/2/3: eno (JQS30_12435).
(10) Phosphoenolpyruvate <=> Pyruvate. ATP + Pyruvate <=> ADP + Phosphoenolpyruvate (R00200, EC 2.7.1.40). Catalysed by pyruvate kinase: pyk (JQS30_09175).

Lysine biosynthesis, succinyl-DAP pathway, aspartate => lysine (module M00016, complete in this genome):
(1) L-Aspartate <=> 4-Phospho-L-aspartate. ATP + L-Aspartate <=> ADP + 4-Phospho-L-aspartate (R00480, EC 2.7.2.4). Catalysed by aspartate kinase: JQS30_13820.
(2) 4-Phospho-L-aspartate <=> L-Aspartate 4-semialdehyde. L-Aspartate 4-semialdehyde + Orthophosphate + NADP+ <=> 4-Phospho-L-aspartate + NADPH + H+ (R02291, EC 1.2.1.11). Catalysed by aspartate-semialdehyde dehydrogenase: JQS30_13815.
(3) L-Aspartate 4-semialdehyde <=> (2S,4S)-4-Hydroxy-2,3,4,5-tetrahydrodipicolinate. L-Aspartate 4-semialdehyde + Pyruvate <=> (2S,4S)-4-Hydroxy-2,3,4,5-tetrahydrodipicolinate + H2O (R10147, EC 4.3.3.7). Catalysed by 4-hydroxy-tetrahydrodipicolinate synthase: dapA (JQS30_10925).
(4) (2S,4S)-4-Hydroxy-2,3,4,5-tetrahydrodipicolinate <=> 2,3,4,5-Tetrahydrodipicolinate. 2,3,4,5-Tetrahydrodipicolinate + NAD+ + H2O <=> (2S,4S)-4-Hydroxy-2,3,4,5-tetrahydrodipicolinate + NADH + H+ (R04198, EC 1.17.1.8). Catalysed by 4-hydroxy-tetrahydrodipicolinate reductase: JQS30_10970. Alternatively: 2,3,4,5-Tetrahydrodipicolinate + NADP+ + H2O <=> (2S,4S)-4-Hydroxy-2,3,4,5-tetrahydrodipicolinate + NADPH + H+ (R04199, EC 1.17.1.8). Catalysed by 4-hydroxy-tetrahydrodipicolinate reductase: JQS30_10970.
(5) 2,3,4,5-Tetrahydrodipicolinate <=> N-Succinyl-2-L-amino-6-oxoheptanedioate. Succinyl-CoA + 2,3,4,5-Tetrahydrodipicolinate + H2O <=> CoA + N-Succinyl-2-L-amino-6-oxoheptanedioate (R04365, EC 2.3.1.117). Catalysed by 2,3,4,5-tetrahydropyridine-2,6-dicarboxylate N-succinyltransferase: dapD (JQS30_12520).
(6) N-Succinyl-2-L-amino-6-oxoheptanedioate <=> N-Succinyl-LL-2,6-diaminoheptanedioate. N-Succinyl-LL-2,6-diaminoheptanedioate + 2-Oxoglutarate <=> N-Succinyl-2-L-amino-6-oxoheptanedioate + L-Glutamate (R04475, EC 2.6.1.17). Catalysed by acetylornithine/N-succinyldiaminopimelate aminotransferase: JQS30_09835.
(7) N-Succinyl-LL-2,6-diaminoheptanedioate <=> LL-2,6-Diaminoheptanedioate. N-Succinyl-LL-2,6-diaminoheptanedioate + H2O <=> Succinate + LL-2,6-Diaminoheptanedioate (R02734, EC 3.5.1.18). Catalysed by succinyl-diaminopimelate desuccinylase: JQS30_12525.
(8) LL-2,6-Diaminoheptanedioate <=> meso-2,6-Diaminoheptanedioate (R02735, EC 5.1.1.7). Catalysed by diaminopimelate epimerase: JQS30_05485.
(9) meso-2,6-Diaminoheptanedioate <=> L-Lysine. meso-2,6-Diaminoheptanedioate <=> L-Lysine + CO2 (R00451, EC 4.1.1.20). Catalysed by diaminopimelate decarboxylase: lysA (JQS30_04345).

Heme biosynthesis, bacteria, glutamyl-tRNA => coproporphyrin III => heme (module M00926, complete in this genome):
(1) L-Glutamyl-tRNA(Glu) <=> (S)-4-Amino-5-oxopentanoate. L-Glutamyl-tRNA(Glu) + NADPH + H+ <=> (S)-4-Amino-5-oxopentanoate + tRNA(Glu) + NADP+ (R04109, EC 1.2.1.70). Catalysed by glutamyl-tRNA reductase: JQS30_01235.
(2) (S)-4-Amino-5-oxopentanoate <=> 5-Aminolevulinate. 5-Aminolevulinate <=> (S)-4-Amino-5-oxopentanoate (R02272, EC 5.4.3.8). Catalysed by glutamate-1-semialdehyde 2,1-aminomutase: hemL (JQS30_14995).
(3) 5-Aminolevulinate <=> Porphobilinogen. 2 5-Aminolevulinate <=> Porphobilinogen + 2 H2O (R00036, EC 4.2.1.24). Catalysed by porphobilinogen synthase: hemB (JQS30_01220).
(4) Porphobilinogen <=> Hydroxymethylbilane. 4 Porphobilinogen + H2O <=> Hydroxymethylbilane + 4 Ammonia (R00084, EC 2.5.1.61). Catalysed by hydroxymethylbilane synthase: hemC (JQS30_01230).
(5) Hydroxymethylbilane <=> Uroporphyrinogen III. Hydroxymethylbilane <=> Uroporphyrinogen III + H2O (R03165, EC 4.2.1.75). Catalysed by uroporphyrinogen III methyltransferase / synthase: JQS30_01225.
(6) Uroporphyrinogen III <=> Coproporphyrinogen III. Uroporphyrinogen III <=> Coproporphyrinogen III + 4 CO2 (R03197, EC 4.1.1.37). Catalysed by uroporphyrinogen decarboxylase: hemE (JQS30_05710).
(7) Coproporphyrinogen III <=> Coproporphyrin III. Coproporphyrinogen III + 3 Oxygen <=> Coproporphyrin III + 3 Hydrogen peroxide (R04178, EC 1.3.3.15). Catalysed by protoporphyrinogen/coproporphyrinogen III oxidase: hemG (JQS30_05715).
(8) Coproporphyrin III <=> Fe-coproporphyrin III. Fe-coproporphyrin III + 2 H+ <=> Coproporphyrin III + Fe2+ (R11329, EC 4.99.1.9). Catalysed by protoporphyrin/coproporphyrin ferrochelatase: JQS30_07100.
(9) Fe-coproporphyrin III <=> Heme. Fe-coproporphyrin III + 2 Hydrogen peroxide <=> Heme + 2 CO2 + 4 H2O (R11522, EC 1.3.98.5). Catalysed by hydrogen peroxide-dependent heme synthase: JQS30_05720.

Deoxyribonucleotide biosynthesis, ADP/GDP/CDP/UDP => dATP/dGTP/dCTP/dUTP (module M00053, complete in this genome):
(1) ADP <=> dADP. dADP + Thioredoxin disulfide + H2O <=> Thioredoxin + ADP (R02017, EC 1.17.4.1). Catalysed by ribonucleoside-diphosphate reductase alpha chain: JQS30_02320, JQS30_05515; ribonucleoside-diphosphate reductase beta chain: JQS30_02315.
(2) dADP <=> dATP. ATP + dADP <=> ADP + dATP (R01137, EC 2.7.4.6). Catalysed by nucleoside-diphosphate kinase: ndk (JQS30_03515).
(3) New starting compound: GDP <=> dGDP. dGDP + Thioredoxin disulfide + H2O <=> GDP + Thioredoxin (R02019, EC 1.17.4.1). Catalysed by ribonucleoside-diphosphate reductase alpha chain: JQS30_02320, JQS30_05515; ribonucleoside-diphosphate reductase beta chain: JQS30_02315.
(4) dGDP <=> dGTP. ATP + dGDP <=> ADP + dGTP (R01857, EC 2.7.4.6). Catalysed by nucleoside-diphosphate kinase: ndk.
(5) New starting compound: CDP <=> dCDP. dCDP + Thioredoxin disulfide + H2O <=> Thioredoxin + CDP (R02024, EC 1.17.4.1). Catalysed by ribonucleoside-diphosphate reductase alpha chain: JQS30_02320, JQS30_05515; ribonucleoside-diphosphate reductase beta chain: JQS30_02315.
(6) dCDP <=> dCTP. ATP + dCDP <=> ADP + dCTP (R02326, EC 2.7.4.6). Catalysed by nucleoside-diphosphate kinase: ndk.
(7) New starting compound: UDP <=> dUDP. dUDP + Thioredoxin disulfide + H2O <=> Thioredoxin + UDP (R02018, EC 1.17.4.1). Catalysed by ribonucleoside-diphosphate reductase alpha chain: JQS30_02320, JQS30_05515; ribonucleoside-diphosphate reductase beta chain: JQS30_02315.
(8) dUDP <=> dUTP. ATP + dUDP <=> ADP + dUTP (R02331, EC 2.7.4.6). Catalysed by nucleoside-diphosphate kinase: ndk.

Siroheme biosynthesis, glutamyl-tRNA => siroheme (module M00846, complete in this genome):
(1) L-Glutamyl-tRNA(Glu) <=> (S)-4-Amino-5-oxopentanoate. Reaction R04109 (JQS30_01235), as in step 1 of module M00926.
(2) (S)-4-Amino-5-oxopentanoate <=> 5-Aminolevulinate. Reaction R02272 (hemL), as in step 2 of module M00926.
(3) 5-Aminolevulinate <=> Porphobilinogen. Reaction R00036 (hemB), as in step 3 of module M00926.
(4) Porphobilinogen <=> Hydroxymethylbilane. Reaction R00084 (hemC), as in step 4 of module M00926.
(5) Hydroxymethylbilane <=> Uroporphyrinogen III. Reaction R03165 (JQS30_01225), as in step 5 of module M00926.
(6) Uroporphyrinogen III <=> Precorrin 2. 2 S-Adenosyl-L-methionine + Uroporphyrinogen III <=> 2 S-Adenosyl-L-homocysteine + Precorrin 2 (R03194, EC 2.1.1.107). Catalysed by uroporphyrin-III C-methyltransferase / precorrin-2 dehydrogenase / sirohydrochlorin ferrochelatase: cobA (JQS30_12065); uroporphyrinogen III methyltransferase / synthase: JQS30_01225.
(7) Precorrin 2 <=> Sirohydrochlorin. Precorrin 2 + NAD+ <=> Sirohydrochlorin + NADH + H+ (R03947, EC 1.3.1.76). Catalysed by uroporphyrin-III C-methyltransferase / precorrin-2 dehydrogenase / sirohydrochlorin ferrochelatase: cobA.
(8) Sirohydrochlorin <=> Siroheme. Siroheme + 2 H+ <=> Fe2+ + Sirohydrochlorin (R02864, EC 4.99.1.4). Catalysed by uroporphyrin-III C-methyltransferase / precorrin-2 dehydrogenase / sirohydrochlorin ferrochelatase: cobA.

UDP-MurNAc biosynthesis, Fru-6P => UDP-MurNAc (module M00995, complete in this genome):
(1) D-Fructose 6-phosphate <=> D-Glucosamine 6-phosphate. L-Glutamine + D-Fructose 6-phosphate <=> L-Glutamate + D-Glucosamine 6-phosphate (R00768, EC 2.6.1.16). Catalysed by glutamine---fructose-6-phosphate transaminase (isomerizing): glmS (JQS30_01050), JQS30_11665.
(2) D-Glucosamine 6-phosphate <=> alpha-D-Glucosamine 1-phosphate. alpha-D-Glucosamine 1-phosphate <=> D-Glucosamine 6-phosphate (R02060, EC 5.4.2.10). Catalysed by phosphoglucosamine mutase: JQS30_04250.
(3) alpha-D-Glucosamine 1-phosphate <=> N-Acetyl-alpha-D-glucosamine 1-phosphate. Acetyl-CoA + alpha-D-Glucosamine 1-phosphate <=> CoA + N-Acetyl-alpha-D-glucosamine 1-phosphate (R05332, EC 2.3.1.157). Catalysed by bifunctional UDP-N-acetylglucosamine pyrophosphorylase / glucosamine-1-phosphate N-acetyltransferase: glmU (JQS30_04280).
(4) N-Acetyl-alpha-D-glucosamine 1-phosphate <=> UDP-N-acetyl-alpha-D-glucosamine. UTP + N-Acetyl-alpha-D-glucosamine 1-phosphate <=> Diphosphate + UDP-N-acetyl-alpha-D-glucosamine (R00416, EC 2.7.7.23). Catalysed by bifunctional UDP-N-acetylglucosamine pyrophosphorylase / glucosamine-1-phosphate N-acetyltransferase: glmU.
(5) UDP-N-acetyl-alpha-D-glucosamine <=> UDP-N-acetyl-3-(1-carboxyvinyl)-D-glucosamine. Phosphoenolpyruvate + UDP-N-acetyl-alpha-D-glucosamine <=> UDP-N-acetyl-3-(1-carboxyvinyl)-D-glucosamine + Orthophosphate (R00660, EC 2.5.1.7). Catalysed by UDP-N-acetylglucosamine 1-carboxyvinyltransferase: murA (JQS30_05835), JQS30_07770.
(6) UDP-N-acetyl-3-(1-carboxyvinyl)-D-glucosamine <=> UDP-N-acetylmuramate. UDP-N-acetylmuramate + NAD+ <=> UDP-N-acetyl-3-(1-carboxyvinyl)-D-glucosamine + NADH + H+ (R03191, EC 1.3.1.98). Catalysed by UDP-N-acetylmuramate dehydrogenase: JQS30_01205. Alternatively: UDP-N-acetylmuramate + NADP+ <=> UDP-N-acetyl-3-(1-carboxyvinyl)-D-glucosamine + NADPH + H+ (R03192, EC 1.3.1.98). Catalysed by UDP-N-acetylmuramate dehydrogenase: JQS30_01205.

Methylcitrate cycle (module M00982, complete in this genome):
(1) Oxaloacetate + Propanoyl-CoA <=> 2-Methylcitrate. 2-Methylcitrate + CoA <=> Propanoyl-CoA + Oxaloacetate + H2O (R00931, EC 2.3.3.5). Catalysed by 2-methylcitrate synthase: JQS30_10025.
(2) 2-Methylcitrate <=> 2-Methyl-trans-aconitate. Reaction R11263. No gene is listed for this step.
(3) 2-Methyl-trans-aconitate <=> (Z)-But-2-ene-1,2,3-tricarboxylate. Reaction R11264. No gene is listed for this step.
* Alternative to steps 2-3: 2-Methylcitrate <=> (Z)-But-2-ene-1,2,3-tricarboxylate. 2-Methylcitrate <=> (Z)-But-2-ene-1,2,3-tricarboxylate + H2O (R04424, EC 4.2.1.79). Catalysed by 2-methylcitrate dehydratase: JQS30_10035.
(4) (Z)-But-2-ene-1,2,3-tricarboxylate <=> (2S,3R)-3-Hydroxybutane-1,2,3-tricarboxylate. (2S,3R)-3-Hydroxybutane-1,2,3-tricarboxylate <=> (Z)-But-2-ene-1,2,3-tricarboxylate + H2O (R04425, EC 4.2.1.99). Catalysed by aconitate hydratase A / 2-methylisocitrate dehydratase: acnA.
(5) (2S,3R)-3-Hydroxybutane-1,2,3-tricarboxylate <=> Succinate. (2S,3R)-3-Hydroxybutane-1,2,3-tricarboxylate <=> Pyruvate + Succinate (R00409, EC 4.1.3.30). Catalysed by isocitrate/methylisocitrate lyase: aceA (JQS30_00900); methylisocitrate lyase: prpB (JQS30_10030).
(6) Succinate <=> Fumarate. Reaction R02164 (JQS30_08025, JQS30_12620, JQS30_08020, JQS30_12625, JQS30_08030), as in step 8 of module M00009.
(7) Fumarate <=> (S)-Malate. Reaction R01082 (JQS30_16420), as in step 9 of module M00009.
(8) (S)-Malate <=> Oxaloacetate. Reaction R00342 (mdh), as in step 10 of module M00009.

Tryptophan biosynthesis, chorismate => tryptophan (module M00023, complete in this genome):
(1) Chorismate <=> Anthranilate. Chorismate + Ammonia <=> Anthranilate + Pyruvate + H2O (R00985, EC 4.1.3.27). Catalysed by anthranilate synthase: JQS30_03525. Alternatively: Chorismate + L-Glutamine <=> Anthranilate + Pyruvate + L-Glutamate (R00986, EC 4.1.3.27). Catalysed by anthranilate synthase: JQS30_03525.
(2) Anthranilate <=> N-(5-Phospho-D-ribosyl)anthranilate. N-(5-Phospho-D-ribosyl)anthranilate + Diphosphate <=> Anthranilate + 5-Phospho-alpha-D-ribose 1-diphosphate (R01073, EC 2.4.2.18). Catalysed by anthranilate phosphoribosyltransferase: trpD (JQS30_06635).
(3) N-(5-Phospho-D-ribosyl)anthranilate <=> 1-(2-Carboxyphenylamino)-1-deoxy-D-ribulose 5-phosphate (R03509, EC 5.3.1.24). Catalysed by phosphoribosylanthranilate isomerase: JQS30_11790; phosphoribosyl isomerase A: priA.
(4) 1-(2-Carboxyphenylamino)-1-deoxy-D-ribulose 5-phosphate <=> Indoleglycerol phosphate. 1-(2-Carboxyphenylamino)-1-deoxy-D-ribulose 5-phosphate <=> Indoleglycerol phosphate + CO2 + H2O (R03508, EC 4.1.1.48). Catalysed by indole-3-glycerol phosphate synthase: trpC (JQS30_10475).
(5) Indoleglycerol phosphate <=> L-Tryptophan. L-Serine + Indoleglycerol phosphate <=> L-Tryptophan + D-Glyceraldehyde 3-phosphate + H2O (R02722, EC 4.2.1.20). Catalysed by tryptophan synthase alpha chain: JQS30_10465; tryptophan synthase beta chain: trpB (JQS30_10470).

Ornithine biosynthesis, glutamate => ornithine (module M00028, complete in this genome):
(1) L-Glutamate <=> N-Acetyl-L-glutamate. Acetyl-CoA + L-Glutamate <=> CoA + N-Acetyl-L-glutamate (R00259, EC 2.3.1.1). Catalysed by glutamate N-acetyltransferase / amino-acid N-acetyltransferase: argJ (JQS30_09845).
(2) N-Acetyl-L-glutamate <=> N-Acetyl-L-glutamate 5-phosphate. ATP + N-Acetyl-L-glutamate <=> ADP + N-Acetyl-L-glutamate 5-phosphate (R02649, EC 2.7.2.8). Catalysed by acetylglutamate kinase: argB (JQS30_09840), JQS30_10080.
(3) N-Acetyl-L-glutamate 5-phosphate <=> N-Acetyl-L-glutamate 5-semialdehyde. N-Acetyl-L-glutamate 5-semialdehyde + Orthophosphate + NADP+ <=> N-Acetyl-L-glutamate 5-phosphate + NADPH + H+ (R03443, EC 1.2.1.38). Catalysed by N-acetyl-gamma-glutamyl-phosphate reductase: argC (JQS30_09850).
